One subsystem of AGORA2 Escherichia coli KTE44, a genome-scale metabolic model of Escherichia coli KTE44, version 2.01: 18 reactions and 26 genes.

1. 5-Hydroxy-L-Tryptophan Decarboxy-Lyase, EC 4.1.1.28
   5-hydroxy-L-tryptophan + proton → Carbon dioxide + Serotonin  (cytosol)
   Genes: WP_001005586.1 or WGI_RS00070

2. 5-Hydroxykynurenamine Decarboxy-Lyase, EC 4.1.1.28
   5-hydroxykynurenine + proton → 5-Hydroxykynurenamine + Carbon dioxide  (cytosol)
   Genes: WP_001005586.1 or WGI_RS00070

3. Acetyl Coenzyme A C-Acetyltransferase, EC 2.3.1.9
   2 Acetyl-CoA ⇌ Acetoacetyl-CoA + Coenzyme A  (cytosol)
   Genes: (WGI_RS08720 or WP_001530662.1 or WGI_RS08130 or WGI_RS00630 or WP_001531113.1) or (WGI_RS08130 or WGI_RS08720 or WP_000786547.1 or WGI_RS00630)

4. anthranilate synthase, EC 4.1.3.27
   chorismate + L-glutamine → anthranilate + L-glutamate + proton + Pyruvate  (cytosol)
   Genes: 1169361.3.1935_1.peg or 1169361.3.2780_1.peg

5. anthranilate phosphoribosyltransferase, EC 2.4.2.18
   anthranilate + 5-Phospho-alpha-D-ribose 1-diphosphate → Diphosphate + N-(5-Phospho-D-ribosyl)anthranilate  (cytosol)
   Genes: 1169361.3.1934_5.peg

6. phosphoribosylanthranilate isomerase, EC 5.3.1.24
   N-(5-Phospho-D-ribosyl)anthranilate ⇌ 1-(2-Carboxyphenylamino)-1-deoxy-D-ribulose 5-phosphate  (cytosol)
   Genes: 1169361.3.1933_9_6.peg

7. indole-3-glycerol-phosphate synthase, EC 4.1.1.48
   1-(2-Carboxyphenylamino)-1-deoxy-D-ribulose 5-phosphate + proton → C-(3-Indolyl)-glycerol 3-phosphate + Carbon dioxide + Water  (cytosol)
   Genes: 1169361.3.1933_9_6.peg

8. tryptophan synthase (indoleglycerol phosphate), EC 4.2.1.20
   C-(3-Indolyl)-glycerol 3-phosphate + L-serine → Glyceraldehyde 3-phosphate + Water + L-tryptophan  (cytosol)
   Genes: 1169361.3.1931_10.peg or 1169361.3.1932_11.peg

9. (1S,2R)-1-C-(indol-3-yl)glycerol 3-phosphate, EC 4.2.1.20
   C-(3-Indolyl)-glycerol 3-phosphate ⇌ Glyceraldehyde 3-phosphate + Indole  (cytosol)
   Genes: (WGI_RS15030 and WGI_RS15035) or WGI_RS19985

10. tryptophan synthase (indole), EC 4.2.1.122, 4.2.1.20
   Indole + L-serine → Water + L-tryptophan  (cytosol)
   Genes: (WGI_RS15035 and WGI_RS15030) or WGI_RS19985

11. L-Tryptophan Decarboxy-Lyase, EC 4.1.1.28
   proton + L-tryptophan → Carbon dioxide + Tryptamine  (cytosol)
   Genes: WGI_RS00070 or WP_001005586.1

12. Tryptophan 2-monooxygenase, EC 1.13.12.3
   O2 + L-tryptophan → Carbon dioxide + Water + Indole-3-acetamide  (cytosol)

13. Tryptophanase (L-tryptophan) irreversible
   Water + L-tryptophan → Indole + Ammonium + Pyruvate  (cytosol)

14. anthranilate synthase 2, EC 4.1.3.27
   chorismate + Ammonium → anthranilate + Water + proton + Pyruvate  (cytosol)
   Genes: (WGI_RS15020 and WGI_RS15015) or (WP_000052206.1 or WGI_RS20140)

15. 5-(2-Formylethyl)-4,6-dihydroxypicolinate: NADP+ Oxidoreductase
   5-(beta-Formylethyl)-4,6-dihydroxypicolinate + Water + Nicotinamide adenine dinucleotide phosphate ⇌ 5-(beta-Carboxyethyl)-4,6-dihydroxypicolinate + 2 proton + Nicotinamide adenine dinucleotide phosphate - reduced  (cytosol)
   Genes: WGI_RS02625 or WP_000799956.1

16. 5-(2-Formylethyl)-4,6-dihydroxypicolinate: NAD+ Oxidoreductase
   5-(beta-Formylethyl)-4,6-dihydroxypicolinate + Water + Nicotinamide adenine dinucleotide ⇌ 5-(beta-Carboxyethyl)-4,6-dihydroxypicolinate + 2 proton + Nicotinamide adenine dinucleotide - reduced  (cytosol)
   Genes: WP_000799956.1 or WGI_RS02625

17. Catalase, EC 1.11.1.6
   2 3-hydroxyanthranilate + 4 O2 → Cinnavalininate + 2 Hydrogen peroxide + 4 proton + 2 superoxide  (cytosol)
   Genes: WGI_RS00135 or WGI_RS12340

18. Picolinic Acid Decarboxylase, EC 4.1.1.45
   cis,cis-2-amino-3-(3-oxoprop-1-enyl)but-2-enedioate + proton → 2-aminomuconate 6-semialdehyde(1-) + Carbon dioxide  (cytosol)
   Genes: WP_001265681.1

Subsystem: Tryptophan metabolism